AGORA2 Staphylococcus aureus subsp aureus CIG1750: Cholesterol metabolism
Organism: Staphylococcus aureus subsp aureus CIG1750
6 reactions and 5 genes.

1. Dimethylallyltranstransferase (DMATT), EC 2.5.1.1
   Dimethylallyl diphosphate + Isopentenyl diphosphate => Geranyl diphosphate + Diphosphate  (cytosol)
   Genes: unknown gene and DH54_RS15475 and unknown genes
   Rhea 22411; KEGG R01658; MetaNetX MNXR97512

2. Geranyltranstransferase (GRTT), EC 2.5.1.10
   Geranyl diphosphate + Isopentenyl diphosphate => Farnesyl diphosphate + Diphosphate  (cytosol)
   Genes: unknown gene and DH54_RS15475 and unknown genes
   Rhea 19364; KEGG R02003; MetaNetX MNXR99634

3. farnesyl-diphosphate:farnesyl-diphosphate farnesyltransferase (4,4-diapophytoene forming) (FRDPFT)
   2 Farnesyl diphosphate => Dehydrosqualene + 2 Diphosphate  (cytosol)
   Genes: DH54_RS06980
   MetaNetX MNXR67183

4. Farnesyltranstransferase (FRTT), EC 2.5.1.29
   Farnesyl diphosphate + Isopentenyl diphosphate => 2-trans,6-trans,10-trans-geranylgeranyl diphosphate(3-) + Diphosphate  (cytosol)
   Genes: DH54_RS14290 or DH54_RS14300
   MetaNetX MNXR55435

5. Farnesyltranstransferase (Trans, Trans, Cis-Geranylgeranyl Diphosphate-Generating) (FT), EC 2.5.1.-
   Farnesyl diphosphate + Isopentenyl diphosphate => Diphosphate + trans,trans,cis-Geranylgeranyl diphosphate  (cytosol)
   Genes: DH54_RS13280
   MetaNetX MNXR99666

6. (R)-Mevalonate:NADP+ Oxidoreductase (Coa Acylating) (r0488), EC 1.1.1.34
   CoA + (R)-mevalonate + 2 NADP+ <=> 2 H+ + Hydroxymethylglutaryl-CoA + 2 NADPH  (cytosol)
   MetaNetX MNXR2981